Stanieria-Cyanosphaera (paromita98/RECONSTRUCTION-OF-GENOME-SCALE-METABOLIC-MODEL): adipate biosynthesis
Organism: Stanieria cyanosphaera
23 reactions.

1. Succinate:CoA ligase (ADP-forming), EC 6.2.1.5
   ATP + CoA + Succinate <-> Phosphate + ADP + Succinyl-CoA  (cytosol)

2. Succinyl-CoA:acetyl-CoA C-acyltransferase, EC 2.3.1.9, 2.3.1.16
   CoA + 3-Oxoadipyl-CoA -> Acetyl-CoA + Succinyl-CoA  (cytosol)

3. (S)-3-Hydroxybutanoyl-CoA:NAD+ oxidoreductase, EC 1.1.1.35
   NAD + (S)-3-Hydroxybutyryl-CoA <-> H+ + NADH + Acetoacetyl-CoA  (cytosol)

4. Itaconate:CoA ligase (ADP-forming), EC 6.2.1.5
   H+ + ATP + CoA + Itaconate <-> Phosphate + ADP + Itaconyl-CoA  (cytosol)

5. 3-Hydroxypropionyl-CoA hydro-lyase, EC 4.2.1.116
   3-Hydroxypropanoyl-CoA <-> H2O + Acrylyl-CoA  (cytosol)

6. (S)-3-Hydroxyhexadecanoyl-CoA:NAD+ oxidoreductase, EC 1.1.1.35
   NAD + (S)-3-Hydroxyhexadecanoyl-CoA <-> H+ + NADH + 3-Oxopalmitoyl-CoA  (cytosol)

7. (S)-3-Hydroxydodecanoyl-CoA:NAD+ oxidoreductase, EC 1.1.1.35
   NAD + (S)-3-Hydroxydodecanoyl-CoA <-> H+ + NADH + 3-Oxododecanoyl-CoA  (cytosol)

8. (S)-Hydroxydecanoyl-CoA:NAD+ oxidoreductase, EC 1.1.1.35
   NAD + (S)-Hydroxydecanoyl-CoA <-> H+ + NADH + 3-Oxodecanoyl-CoA  (cytosol)

9. (S)-Hydroxyoctanoyl-CoA:NAD+ oxidoreductase, EC 1.1.1.35
   NAD + (S)-Hydroxyoctanoyl-CoA <-> H+ + NADH + 3-Oxooctanoyl-CoA  (cytosol)

10. (S)-Hydroxyhexanoyl-CoA:NAD+ oxidoreductase, EC 1.1.1.35
   NAD + (S)-Hydroxyhexanoyl-CoA <-> H+ + NADH + 3-Oxohexanoyl-CoA  (cytosol)

11. 3alpha,7alpha,24-trihydroxy-5beta-cholestanoyl-CoA:NAD+ oxidoreductase, EC 1.1.1.35
   NAD + 3alpha,7alpha,24-Trihydroxy-5beta-cholestanoyl-CoA <-> H+ + NADH + 3alpha,7alpha-Dihydroxy-5beta-24-oxocholestanoyl-CoA  (cytosol)

12. 3alpha,7alpha,12alpha,24-tetrahydroxy-5beta-cholestanoyl-CoA:NAD+ oxidoreductase, EC 1.1.1.35
   NAD + 3alpha,7alpha,12alpha,24-Tetrahydroxy-5beta-cholestanoyl-CoA <-> H+ + NADH + 3alpha,7alpha,12alpha-Trihydroxy-5beta-24-oxocholestanoyl-CoA  (cytosol)

13. 3alpha,7alpha,12alpha,24-tetrahydroxy-5beta-cholestanoyl-CoA:NAD+ oxidoreductase, EC 1.1.1.35
   NAD + (24R,25R)-3alpha,7alpha,12alpha,24-Tetrahydroxy-5beta-cholestan-26- oyl-CoA <-> H+ + NADH + 3alpha,7alpha,12alpha-Trihydroxy-5beta-24-oxocholestanoyl-CoA  (cytosol)

14. (3S)-3-Hydroxyacyl-CoA:NAD+ oxidoreductase, EC 1.1.1.35
   NAD + (Hydroxymethylphenyl)succinyl-CoA <-> H+ + NADH + Benzoylsuccinyl-CoA  (cytosol)

15. (S)-3-hydroxyacyl-CoA:NAD+ oxidoreductase, EC 1.1.1.35
   H+ + NADH + 3-Oxoadipyl-CoA -> NAD + (3S)-3-Hydroxyadipyl-CoA  (cytosol)

16. (3S)-3-Hydroxyacyl-CoA:NAD+ oxidoreductase, EC 1.1.1.35
   NAD + (S)-3-Hydroxyacyl-CoA <-> H+ + NADH + 3-Oxoacyl-CoA  (cytosol)

17. (S)-3-Hydroxytetradecanoyl-CoA:NAD+ oxidoreductase, EC 1.1.1.35
   H+ + NADH + 3-Oxotetradecanoyl-CoA -> NAD + (S)-3-Hydroxytetradecanoyl-CoA  (cytosol)

18. rxn07680, EC 1.1.1.35
   NAD + 3-Hydroxy-OPC8-CoA <-> H+ + NADH + 3-Oxo-OPC8-CoA  (cytosol)

19. rxn07684, EC 1.1.1.35
   NAD + 3-Hydroxy-OPC6-CoA <-> H+ + NADH + 3-Oxo-OPC6-CoA  (cytosol)

20. rxn07688, EC 1.1.1.35
   NAD + 3-Hydroxy-OPC4-CoA <-> H+ + NADH + 3-Oxo-OPC4-CoA  (cytosol)

21. 3-hydroxy-5-methylhex-4-enoyl-CoA:NAD+ oxidoreductase, EC 1.1.1.35
   NAD + 3-Hydroxy-5-methylhex-4-enoyl-CoA <-> H+ + NADH + 5-Methyl-3-oxo-4-hexenoyl-CoA  (cytosol)

22. 3-hydroxyacyl-CoA dehydrogenase (3-oxooctadecanoyl-CoA), EC 1.1.1.35
   NAD + (S)-3-Hydroxyoctadecanoyl-CoA -> H+ + NADH + 3-Oxostearoyl-CoA  (cytosol)

23. 3-Hydroxy-2-methylpropanoate:NAD+ oxidoreductase, EC 1.1.1.31
   NAD + (2R)-3-hydroxy-2-methylpropanoate <-> H+ + NADH + (2S)-2-methyl-3-oxopropanoate  (cytosol)